One subsystem of Model Exported from COBRA Toolbox (saranicolesousa/Project), a genome-scale metabolic model of Lactiplantibacillus plantarum WCFS1: 6 reactions and 9 genes.
The model file names no subsystems; reactions are grouped by the subsystem or pathway that their identifiers have in BiGG, VMH, KEGG or MetaCyc, so a group may be only a fragment of its pathway.

1. 3 phosphoshikimate 1 carboxyvinyltransferase, EC 2.5.1.19
   Phosphoenolpyruvate + Shikimate 5 phosphate ⇌ 5 O 1 Carboxyvinyl 3 phosphoshikimate + Phosphate  (cytosol)
   Genes: COBRAProtein414

2. chorismate synthase, EC 4.2.3.5
   5 O 1 Carboxyvinyl 3 phosphoshikimate → Chorismate + Phosphate  (cytosol)
   Genes: COBRAProtein401

3. prephenate dehydrogenase, EC 1.3.1.12
   NAD+ + Prephenate → 3 4 Hydroxyphenyl pyruvate + CO2 + Nicotinamide adenine dinucleotide reduced  (cytosol)
   Genes: COBRAProtein542

4. aspartate transaminase, EC 2.6.1.1, 2.6.1.5, 2.6.1.57, 2.6.1.9
   2 Oxoglutarate + L Tyrosine ⇌ 3 4 Hydroxyphenyl pyruvate + L Glutamate  (cytosol)
   Genes: COBRAProtein128 or COBRAProtein129 or COBRAProtein127 or COBRAProtein163

5. aspartate transaminase, EC 2.6.1.1, 2.6.1.42, 2.6.1.5, 2.6.1.57, 2.6.1.58, 2.6.1.9
   2 Oxoglutarate + L Phenylalanine ⇌ L Glutamate + Phenylpyruvate  (cytosol)
   Genes: COBRAProtein128 or COBRAProtein129 or COBRAProtein127 or COBRAProtein163

6. tryptophan synthase indoleglycerol phosphate, EC 4.2.1.20
   C 3 Indolyl glycerol 3 phosphate + L Serine → Glyceraldehyde 3 phosphate + H2O + L Tryptophan  (cytosol)
   Genes: COBRAProtein304 or COBRAProtein303

Genes: COBRAProtein414, COBRAProtein542, COBRAProtein128, COBRAProtein129, COBRAProtein127, COBRAProtein163, COBRAProtein304, COBRAProtein303, COBRAProtein401

Subsystem: Tyrosine, Tryptophan, and Phenylalanine Metabolism